One subsystem of The Consensus Genome-Scale Metabolic Model of Yeast (hongzhonglu/digital_cell_course), a genome-scale metabolic model of Saccharomyces cerevisiae S288C: 42 reactions and 16 genes.

- ATP [cytoplasm] + glutathione [cytoplasm] + H2O [cytoplasm] → ADP [cytoplasm] + glutathione [vacuole] + H+ [cytoplasm] + phosphate [cytoplasm]. reduced glutathione via ABC system, encoded by YCF1. PMID 9729482. MetaNetX MNXR100447.
- glutathione [cytoplasm] ⇌ glutathione [vacuole]. glutathione transport, encoded by YCF1 or BPT1. PMID 10790694. MetaNetX MNXR100449.
- ATP [cytoplasm] + H2O [cytoplasm] + taurocholic acid [cytoplasm] → ADP [cytoplasm] + H+ [cytoplasm] + phosphate [cytoplasm] + taurocholic acid [vacuole]. taurcholate via ABC system, encoded by YBT1. PMID 9182565. MetaNetX MNXR104744.
- glycogen [cytoplasm] → glycogen [vacuole]. glycogen vacuolar 'transport' via autophagy, no gene assigned. PMID 11486014. MetaNetX MNXR100211.
- H+ [vacuole] + L-arginine [cytoplasm] → H+ [cytoplasm] + L-arginine [vacuole]. L-arganine transport, encoded by YPQ1 or VBA2. PMID 15572352. MetaNetX MNXR95954.
- H+ [vacuole] + L-asparagine [vacuole] → H+ [cytoplasm] + L-asparagine [cytoplasm]. L-aspartate transport, encoded by AVT3 or AVT4. PMID 11274162. MetaNetX MNXR96066.
- H+ [vacuole] + L-cystine [vacuole] → H+ [cytoplasm] + L-cystine [cytoplasm]. L-cystine transport, encoded by ERS1. PMID 11689434. MetaNetX MNXR101034.
- H+ [vacuole] + L-glutamine [vacuole] → H+ [cytoplasm] + L-glutamine [cytoplasm]. L-glutamine transport, encoded by AVT3 or AVT4. PMID 11274162. MetaNetX MNXR100260.
- H+ [vacuole] + L-histidine [cytoplasm] → H+ [cytoplasm] + L-histidine [vacuole]. L-histidine transport, vacuolar, encoded by YPQ1 or VBA2 or VBA3 or VBA1. PMID 15572352. MetaNetX MNXR100647.
- L-isoleucine [vacuole] ⇌ L-isoleucine [cytoplasm]. L-isoleucine transport, encoded by ATG22. PMID 17021250. MetaNetX MNXR100824.
- H+ [vacuole] + L-isoleucine [vacuole] → H+ [cytoplasm] + L-isoleucine [cytoplasm]. L-isoleucine transport, encoded by AVT3 or AVT4. PMID 11274162. MetaNetX MNXR100822.
- L-leucine [vacuole] ⇌ L-leucine [cytoplasm]. L-leucine transport, vacuoluar, encoded by ATG22. PMID 17021250. MetaNetX MNXR101057.
- H+ [vacuole] + L-leucine [vacuole] → H+ [cytoplasm] + L-leucine [cytoplasm]. L-leucine transport, vacuoluar, encoded by AVT3 or AVT4. PMID 11274162. MetaNetX MNXR101055.
- H+ [vacuole] + L-lysine [cytoplasm] → H+ [cytoplasm] + L-lysine [vacuole]. L-lysine transport, encoded by YPQ1 or VBA2 or VBA3 or VBA1. PMID 15572352. MetaNetX MNXR101267.
- L-tyrosine [vacuole] ⇌ L-tyrosine [cytoplasm]. L-tyrosine transport, encoded by ATG22. PMID 17021250. MetaNetX MNXR105002.
- H+ [vacuole] + L-tyrosine [vacuole] → H+ [cytoplasm] + L-tyrosine [cytoplasm]. L-tyrosine transport, encoded by AVT3 or AVT4. PMID 11274162. MetaNetX MNXR105003.
- H+ [vacuole] + putrescine [cytoplasm] ⇌ H+ [cytoplasm] + putrescine [vacuole]. putrescine transport, encoded by TPO1 or TPO4. PMID 11171066. MetaNetX MNXR103341.
- H+ [vacuole] + spermidine [cytoplasm] ⇌ H+ [cytoplasm] + spermidine [vacuole]. spermidine transport, encoded by TPO1 or TPO4. PMID 11171066. MetaNetX MNXR104497.
- H+ [vacuole] + spermine [cytoplasm] ⇌ H+ [cytoplasm] + spermine [vacuole]. spermine transport, encoded by TPO2 or TPO1 or TPO4 or TPO3. PMID 11171066. MetaNetX MNXR104501.
- H+ [cytoplasm] ⇌ H+ [vacuole]. H+ diffusion, no gene assigned. MetaNetX MNXR100765.
- trehalose [cytoplasm] ⇌ trehalose [vacuole]. trehalose vacuolar transport, no gene assigned. MetaNetX MNXR104933.
- H2O [cytoplasm] ⇌ H2O [vacuole]. water diffusion, no gene assigned. MetaNetX MNXR98641.
- sodium [vacuole] + potassium [vacuole] + chloride [vacuole] ⇌ potassium [cytoplasm] + sodium [cytoplasm] + chloride [cytoplasm]. Vacuolar cation-chloride cotransporter 1 (Vacuolar homolog of CCC family protein 1) (EC 3.6.3.7), encoded by VHC1. added after new annotation (PR #142)
- H+ [cytoplasm] + Ala-Glu [cytoplasm] ⇌ H+ [vacuole] + Ala-Glu [vacuole]. L-alanyl-L-glutamate transport in via proton symport, no gene assigned. MetaNetX MNXR101006. added after the Biolog update (PR #149); rhea:35131;Ala-Glu_N Source
- H+ [cytoplasm] + Ala-Thr [cytoplasm] ⇌ H+ [vacuole] + Ala-Thr [vacuole]. Ala-Thr transport via proton symport, no gene assigned. added after the Biolog update (PR #149); Ala-Thr_N Source
- H+ [cytoplasm] + Gly-Met [cytoplasm] ⇌ H+ [vacuole] + Gly-Met [vacuole]. Gly-Met transport via proton symport, no gene assigned. MetaNetX MNXR137072. added after the Biolog update (PR #149); seed:rxn12552;Gly-Met_N Source
- H+ [cytoplasm] + Gly-Gln [cytoplasm] ⇌ H+ [vacuole] + Gly-Gln [vacuole]. Gly-Gln transport via proton symport, no gene assigned. MetaNetX MNXR137074. added after the Biolog update (PR #149); seed:rxn12555;Gly-Gln_N Source
- H+ [cytoplasm] + Ala-Gln [cytoplasm] ⇌ H+ [vacuole] + Ala-Gln [vacuole]. Ala-Gln transport via proton symport, no gene assigned. MetaNetX MNXR137087. added after the Biolog update (PR #149); seed:rxn12568;Ala-Gln_N Source
- H+ [cytoplasm] + Ala-His [cytoplasm] ⇌ H+ [vacuole] + Ala-His [vacuole]. Ala-His transport via proton symport, no gene assigned. MetaNetX MNXR137107. added after the Biolog update (PR #149); seed:rxn12594;Ala-His_N Source
- H+ [cytoplasm] + Ala-Asp [cytoplasm] ⇌ H+ [vacuole] + Ala-Asp [vacuole]. ala-L-asp-L transport via proton symport, no gene assigned. MetaNetX MNXR137135. added after the Biolog update (PR #149); seed:rxn12628;Ala-Asp_N Source
- H+ [cytoplasm] + Gly-Glu [cytoplasm] ⇌ H+ [vacuole] + Gly-Glu [vacuole]. Gly-Glu transport via proton symport (cytosol to vacuole), no gene assigned. added after the Biolog update (PR #149); Gly-Glu_N Source
- L-methionine [cytoplasm] ⇌ L-methionine [vacuole]. L-methionine transport, vacuoluar, no gene assigned. added after the Biolog update (PR #149); L-methionine_N Source
- L-threonine [cytoplasm] ⇌ L-threonine [vacuole]. L-threonine transport, vacuoluar, no gene assigned. added after the Biolog update (PR #149); L-threonine_N Source
- H+ [cytoplasm] + Met-Ala [cytoplasm] ⇌ H+ [vacuole] + Met-Ala [vacuole]. Met-Ala transport via proton symport (cytosol to vacuole), no gene assigned. added after the Biolog update (PR #149); Met-Ala_N Source
- H+ [cytoplasm] + Ala-Leu [cytoplasm] ⇌ H+ [vacuole] + Ala-Leu [vacuole]. Ala-Leu transport via proton symport (cytosol to vacuole), no gene assigned. added after the Biolog update (PR #149); Ala-Leu_N Source
- H+ [cytoplasm] + Ala-Gly [cytoplasm] ⇌ H+ [vacuole] + Ala-Gly [vacuole]. L-alanylglycine transport via proton antiport, no gene assigned. MetaNetX MNXR137133. added after the Biolog update (PR #149); seed:rxn12625;Ala-Gly_N Source
- H+ [cytoplasm] + Gly-Asn [cytoplasm] ⇌ H+ [vacuole] + Gly-Asn [vacuole]. Gly-Asn transport via proton symport, no gene assigned. added after the Biolog update (PR #149); Gly-Asn_N Source
- H+ [cytoplasm] + L-alanine [cytoplasm] ⇌ H+ [vacuole] + L-alanine [vacuole]. L-alanine transport in via proton symport, no gene assigned. MetaNetX MNXR95704. added after the Biolog update (PR #149); rhea:29443;L-alanine_N Source
- H+ [cytoplasm] + L-glycine [cytoplasm] ⇌ H+ [vacuole] + L-glycine [vacuole]. Glycine transport (vacuole), no gene assigned. MetaNetX MNXR100368. added after the Biolog update (PR #149); rhea:28899;L-glycine_N Source
- ATP [cytoplasm] + ADP [vacuole] ⇌ ADP [cytoplasm] + ATP [vacuole]. ATP transport (EC 2.7.4.6), no gene assigned. MetaNetX MNXR96123. added after Gapfilling (PR #185); rhea:34999; unknown transporter
- D-mannose 6-phosphate [cytoplasm] ⇌ D-mannose 6-phosphate [vacuole]. D-mannose 6-phosphate transport, no gene assigned. MetaNetX MNXR101385. added after Gapfilling (PR #185); seed:rxn08880; unknown transporter
- H+ [vacuole] + polyphosphate [vacuole] ⇌ H+ [cytoplasm] + polyphosphate [cytoplasm]. polyphosphate transport, v-c, no gene assigned. Volatile esters and polyphosphate curation (PR #337)

Subsystem: Transport [c, v]